Automatically generated model for Zebrafish-Liver-dko - Zebrafish-Liver-dko (SimonLammmm/ad-pd-retinoid): Phenylalanine metabolism
Organism: an organism or community that the file does not name
3 reactions.
The model file names no subsystems; reactions are grouped by the subsystem or pathway that their identifiers have in BiGG, VMH, KEGG or MetaCyc, so a group may be only a fragment of its pathway.

1. L-Phenylalanine:oxygen oxidoreductase (deaminating) [mitochondria] (PHEOXm), EC 1.4.3.2
   H2O + O2 + L-Phenylalanine => Ammonia + Hydrogen peroxide + Phenylpyruvate  (mitochondrial matrix)

2. L-Phenylalanine:2-oxoglutarate aminotransferase [mitochondria] (PHETA1m), EC 2.6.1.1, 2.6.1.5
   2-Oxoglutarate + L-Phenylalanine <=> L-Glutamate + Phenylpyruvate  (mitochondrial matrix)

3. Aldehyde:NADP+ oxidoreductase [cytosol] (ALDD19x_P), EC 1.2.1.5
   H2O + NADP+ + Phenylacetaldehyde => NADPH + H+ + Phenylacetic acid  (cytoplasm)